# Metabolic pathways - Kosakonia styphnolobii (part 4 of 4)
KEGG pathway ksy01100
Organism: Kosakonia styphnolobii (Prokaryotes > Bacteria > Enterobacteria > Kosakonia)
Genes are placed on KEGG's reference pathway by orthology. The organism may not use every step.
Only part of this genome's gene assignments is listed here.

Further reactions
  dAMP <=> Deoxyadenosine. dAMP + H2O <=> Deoxyadenosine + Orthophosphate (R02088, EC 3.1.3.5, 3.1.3.89). Catalysed by 5'/3'-nucleotidase: surE; 5'-deoxynucleotidase: yfbR.
  Deoxyadenosine <=> Adenine. Deoxyadenosine + Orthophosphate <=> Adenine + 2-Deoxy-D-ribose 1-phosphate (R02557, EC 2.4.2.1). Catalysed by purine-nucleoside phosphorylase: deoD.
  ATP <=> dATP. ATP + Formate <=> dATP + CO2 + H2O (R11634, EC 1.1.98.6). Catalysed by ribonucleoside-triphosphate reductase (formate): nrdD.
  1-(5'-Phosphoribosyl)-5-amino-4-imidazolecarboxamide <=> 5-Amino-4-imidazolecarboxyamide. 1-(5'-Phosphoribosyl)-5-amino-4-imidazolecarboxamide + Diphosphate <=> 5-Amino-4-imidazolecarboxyamide + 5-Phospho-alpha-D-ribose 1-diphosphate (R04378, EC 2.4.2.7). Catalysed by adenine phosphoribosyltransferase: apt.
  Hypoxanthine <=> Deoxyinosine. Deoxyinosine + Orthophosphate <=> Hypoxanthine + 2-Deoxy-D-ribose 1-phosphate (R02748, EC 2.4.2.1). Catalysed by purine-nucleoside phosphorylase: deoD.
  IMP <=> Hypoxanthine. IMP + Diphosphate <=> Hypoxanthine + 5-Phospho-alpha-D-ribose 1-diphosphate (R01132, EC 2.4.2.8). Catalysed by hypoxanthine phosphoribosyltransferase: hpt.
  3-Methyl-2-oxobutanoic acid <=> L-Valine. L-Valine + Pyruvate <=> 3-Methyl-2-oxobutanoic acid + L-Alanine (R01215, EC 2.6.1.66). Catalysed by valine--pyruvate aminotransferase: avtA (Q5705_06035).
  2-Oxobutanoate <=> Propanoyl-CoA. 2-Oxobutanoate + CoA <=> Propanoyl-CoA + Formate (R06987, EC 2.3.1.54). Catalysed by formate C-acetyltransferase: pflB.
  D-Fructose 1-phosphate <=> D-Fructose 1,6-bisphosphate. ATP + D-Fructose 1-phosphate <=> ADP + D-Fructose 1,6-bisphosphate (R13203, EC 2.7.1.56). Catalysed by 1-phosphofructokinase: fruK (Q5705_04270).
  D-Mannose <=> D-Mannose 6-phosphate. Protein N(pi)-phospho-L-histidine + D-Mannose <=> Protein histidine + D-Mannose 6-phosphate (R02630, EC 2.7.1.191). Catalysed by mannose PTS system EIIAB component: manX (Q5705_15695).
  alpha-D-Glucose <=> beta-D-Glucose (R01602, EC 5.1.3.3). Catalysed by aldose 1-epimerase: galM.
  alpha-D-Glucose 6-phosphate <=> alpha-D-Glucose. Protein N(pi)-phospho-L-histidine + D-Glucose <=> Protein histidine + alpha-D-Glucose 6-phosphate (R02738, EC 2.7.1.199). Catalysed by sugar PTS system EIIA component: crr (Q5705_14695); glucose PTS system EIICB or EIICBA component: ptsG (Q5705_00325); maltose/glucose PTS system EIICB component: malX (Q5705_01430); glucose PTS system EIICBA or EIICB component: Q5705_10180.
  CTP <=> CMP. CTP + H2O <=> CMP + Diphosphate (R00515, EC 3.6.1.9). Catalysed by nucleoside triphosphate diphosphatase: mazG.
  CMP <=> Cytidine. CMP + H2O <=> Cytidine + Orthophosphate (R00511, EC 3.1.3.5, 3.1.3.-). Catalysed by 5'/3'-nucleotidase: surE; pyrimidine 5'-nucleotidase: yjjG (Q5705_13235).
  Cytidine <=> Uridine. Cytidine + H2O <=> Uridine + Ammonia (R01878, EC 3.5.4.5). Catalysed by cytidine deaminase: cdd (Q5705_04185).
  CMP <=> Cytidine. ATP + Cytidine <=> ADP + CMP (R00513, EC 2.7.1.48). Catalysed by uridine kinase: udk (Q5705_03850).
  CMP <=> Cytidine. UTP + Cytidine <=> UDP + CMP (R00516). Catalysed by uridine kinase: udk.
  CMP <=> Cytidine. GTP + Cytidine <=> GDP + CMP (R00517, EC 2.7.1.48). Catalysed by uridine kinase: udk.
  CMP <=> Cytidine. dATP + Cytidine <=> dADP + CMP (R01548). Catalysed by uridine kinase: udk.
  CMP <=> Cytidine. dGTP + Cytidine <=> dGDP + CMP (R02091). Catalysed by uridine kinase: udk.
  CMP <=> Cytidine. dCTP + Cytidine <=> dCDP + CMP (R02371). Catalysed by uridine kinase: udk.
  CMP <=> Cytidine. dUTP + Cytidine <=> dUDP + CMP (R02372). Catalysed by uridine kinase: udk.
  dCTP <=> dUTP. dCTP + H2O <=> dUTP + Ammonia (R02325, EC 3.5.4.13). Catalysed by dCTP deaminase: dcd (Q5705_03845).
  dUDP <=> dUMP. ATP + dUMP <=> ADP + dUDP (R02098, EC 2.7.4.9). Catalysed by dTMP kinase: tmk.
  dUTP <=> UTP. UTP + Formate <=> dUTP + CO2 + H2O (R11635, EC 1.1.98.6). Catalysed by ribonucleoside-triphosphate reductase (formate): nrdD.
  CTP <=> dCTP. CTP + Formate <=> dCTP + CO2 + H2O (R11636, EC 1.1.98.6). Catalysed by ribonucleoside-triphosphate reductase (formate): nrdD.
  D-Glycerate <=> 2-Hydroxy-3-oxopropanoate. D-Glycerate + NAD+ <=> 2-Hydroxy-3-oxopropanoate + NADH + H+ (R01745, EC 1.1.1.60). Catalysed by 2-hydroxy-3-oxopropionate reductase: garR (Q5705_13980).
  D-Glycerate <=> 2-Hydroxy-3-oxopropanoate. D-Glycerate + NADP+ <=> 2-Hydroxy-3-oxopropanoate + NADPH + H+ (R01747, EC 1.1.1.60). Catalysed by 2-hydroxy-3-oxopropionate reductase: garR.
  Uroporphyrinogen I <=> Coproporphyrinogen I. Uroporphyrinogen I <=> Coproporphyrinogen I + 4 CO2 (R04972, EC 4.1.1.37). Catalysed by uroporphyrinogen decarboxylase: hemE.
  Heme <=> Heme O. Heme + H2O + trans,trans-Farnesyl diphosphate <=> Heme O + Diphosphate (R07411, EC 2.5.1.141). Catalysed by heme o synthase: cyoE (Q5705_09725).
  alpha-D-Ribose 1-phosphate <=> D-Ribose 5-phosphate (R01057, EC 5.4.2.2, 5.4.2.7). Catalysed by phosphoglucomutase: pgm; phosphopentomutase: deoB (Q5705_13195).
  UMP <=> UTP. UTP + H2O <=> UMP + Diphosphate (R00662, EC 3.6.1.9). Catalysed by nucleoside triphosphate diphosphatase: mazG.
  UMP <=> Uridine. UMP + H2O <=> Uridine + Orthophosphate (R00963, EC 3.1.3.5, 3.1.3.-). Catalysed by 5'/3'-nucleotidase: surE; pyrimidine 5'-nucleotidase: yjjG.
  UMP <=> Uridine. UTP + Uridine <=> UDP + UMP (R00967). Catalysed by uridine kinase: udk.
  UMP <=> Uridine. GTP + Uridine <=> GDP + UMP (R00968, EC 2.7.1.48). Catalysed by uridine kinase: udk.
  UMP <=> Uridine. ITP + Uridine <=> IDP + UMP (R00970). Catalysed by uridine kinase: udk.
  UMP <=> Uridine. dGTP + Uridine <=> dGDP + UMP (R01880). Catalysed by uridine kinase: udk.
  UMP <=> Uridine. dTTP + Uridine <=> dTDP + UMP (R02097). Catalysed by uridine kinase: udk.
  UMP <=> Uridine. dCTP + Uridine <=> dCDP + UMP (R02327). Catalysed by uridine kinase: udk.
  UMP <=> Uridine. dUTP + Uridine <=> dUDP + UMP (R02332). Catalysed by uridine kinase: udk.
  Riboflavin <=> FMN. FMN + H2O <=> Riboflavin + Orthophosphate (R00548, EC 3.1.3.102). Catalysed by FMN hydrolase / 5-amino-6-(5-phospho-D-ribitylamino)uracil phosphatase: yigB.
  Inositol 1-phosphate <=> myo-Inositol. Inositol 1-phosphate + H2O <=> myo-Inositol + Orthophosphate (R01185, EC 3.1.3.25). Catalysed by myo-inositol-1(or 4)-monophosphatase: suhB.
  Menaquinone <=> Menaquinol. Menaquinone + H+ + NADH <=> Menaquinol + NAD+ (R02964, EC 1.6.5.2). Catalysed by NAD(P)H dehydrogenase (quinone): wrbA (Q5705_08800).
  Links Ubiquinol and Ubiquinone. 2 Ubiquinol + Oxygen + 8 H+ <=> 2 Ubiquinone + 2 H2O + 8 H+ (R11335, EC 7.1.1.3). Catalysed by cytochrome o ubiquinol oxidase subunit I: cyoB (Q5705_09740).
  UDP-N-acetylmuramoyl-L-alanyl-gamma-D-glutamyl-meso-2,6-diaminopimelate <=> UDP-N-acetylmuramoyl-L-alanyl-D-glutamyl-6-carboxy-L-lysyl-D-alanyl-D-alanine. ATP + UDP-N-acetylmuramoyl-L-alanyl-gamma-D-glutamyl-meso-2,6-diaminopimelate + D-Alanyl-D-alanine <=> ADP + Orthophosphate + UDP-N-acetylmuramoyl-L-alanyl-D-glutamyl-6-carboxy-L-lysyl-D-alanyl-D-alanine (R04617, EC 6.3.2.10). Catalysed by UDP-N-acetylmuramoyl-tripeptide--D-alanyl-D-alanine ligase: murF (Q5705_12800).
  UDP-glucose <=> D-Glucose 1-phosphate. UDP-glucose + H2O <=> UMP + D-Glucose 1-phosphate (R00287, EC 3.6.1.9). Catalysed by nucleoside triphosphate diphosphatase: mazG.
  UDP-glucose <=> Cellulose. UDP-glucose + Cellulose <=> UDP + Cellulose (R02889, EC 2.4.1.12). Catalysed by cellulose synthase (UDP-forming): bcsA (Q5705_05835).
  5-Dehydro-4-deoxy-D-glucarate <=> 2-Hydroxy-3-oxopropanoate. 5-Dehydro-4-deoxy-D-glucarate <=> Pyruvate + 2-Hydroxy-3-oxopropanoate (R02754, EC 4.1.2.20). Catalysed by 2-dehydro-3-deoxyglucarate aldolase: garL.
  L-Xylulose <=> L-Xylulose 1-phosphate. ATP + L-Xylulose <=> ADP + L-Xylulose 1-phosphate (R01902, EC 2.7.1.5). Catalysed by rhamnulokinase: rhaB (Q5705_18585).
  L-Xylulose 1-phosphate <=> Glycolaldehyde. L-Xylulose 1-phosphate <=> Glycerone phosphate + Glycolaldehyde (R01785, EC 4.1.2.19). Catalysed by rhamnulose-1-phosphate aldolase: rhaD (Q5705_18595).
  L-Arabinose <=> L-Ribulose (R01761, EC 5.3.1.4). Catalysed by L-arabinose isomerase: araA (Q5705_12915).
  3-Hydroxyanthranilate <=> Cinnavalininate. 2 3-Hydroxyanthranilate + 4 Oxygen <=> Cinnavalininate + 2 Superoxide + 2 Hydrogen peroxide + 2 H+ (R02670, EC 1.11.1.21, 1.11.1.6). Catalysed by catalase: katE (Q5705_00770); catalase-peroxidase: katG.
  Nicotinate D-ribonucleotide <=> Nicotinate. Nicotinate D-ribonucleotide + Diphosphate + ADP + Orthophosphate <=> Nicotinate + 5-Phospho-alpha-D-ribose 1-diphosphate + ATP + H2O + H+ (R01724, EC 6.3.4.21). Catalysed by nicotinate phosphoribosyltransferase: pncB (Q5705_08485).
  Nicotinate <=> Nicotinamide. Nicotinamide + H2O <=> Nicotinate + Ammonia (R01268, EC 3.5.1.19). Catalysed by nicotinamidase/pyrazinamidase: pncA (Q5705_00670).
  Nicotinate D-ribonucleotide <=> Deamino-NAD+. Deamino-NAD+ + H2O <=> AMP + Nicotinate D-ribonucleotide (R03004, EC 3.6.1.22, 3.6.1.9). Catalysed by NAD+ diphosphatase: nudC (Q5705_20115); nucleoside triphosphate diphosphatase: mazG.
  Nicotinate D-ribonucleotide <=> Nicotinate D-ribonucleoside. Nicotinate D-ribonucleotide + H2O <=> Nicotinate D-ribonucleoside + Orthophosphate (R03346, EC 3.1.3.5). Catalysed by 5'/3'-nucleotidase: surE.
  Nicotinate D-ribonucleoside <=> Nicotinate. Nicotinate D-ribonucleoside + Orthophosphate <=> Nicotinate + alpha-D-Ribose 1-phosphate + H+ (R02295, EC 2.4.2.1). Catalysed by purine-nucleoside phosphorylase: deoD.
  NAD+ <=> NADP+. NADPH + NAD+ + H+ <=> NADP+ + NADH + H+ (R13176, EC 7.1.1.1). Catalysed by proton-translocating NAD(P)+ transhydrogenase subunit beta: pntB (Q5705_01515).
  dGDP <=> dGTP. dGTP + Pyruvate <=> dGDP + Phosphoenolpyruvate (R01858, EC 2.7.1.40). Catalysed by pyruvate kinase: pykF, pyk.
  L-Citrulline <=> L-Arginine. L-Arginine + H2O <=> L-Citrulline + Ammonia (R00552, EC 3.5.3.6). Catalysed by arginine deiminase: arcA (Q5705_10875).
  D-Gluconic acid <=> 6-Phospho-D-gluconate. ATP + D-Gluconic acid <=> ADP + 6-Phospho-D-gluconate (R01737, EC 2.7.1.12). Catalysed by gluconokinase: gntK (Q5705_05365).
  2-Dehydro-3-deoxy-D-gluconate <=> (4S)-4,6-Dihydroxy-2,5-dioxohexanoate. 2-Dehydro-3-deoxy-D-gluconate + NAD+ <=> (4S)-4,6-Dihydroxy-2,5-dioxohexanoate + NADH + H+ (R01542, EC 1.1.1.127). Catalysed by 2-dehydro-3-deoxy-D-gluconate 5-dehydrogenase: kduD (Q5705_00790), kduD (Q5705_16915).
  Thymine <=> Thymidine. Thymidine + Orthophosphate <=> Thymine + 2-Deoxy-D-ribose 1-phosphate (R01570, EC 2.4.2.4). Catalysed by thymidine phosphorylase: deoA (Q5705_13200).
  Thymidine <=> dTMP. ATP + Thymidine <=> ADP + dTMP (R01567, EC 2.7.1.21). Catalysed by thymidine kinase: tdk (Q5705_18280).
  dTTP <=> dTMP. dTTP + H2O <=> dTMP + Diphosphate (R11323, EC 3.6.1.9). Catalysed by nucleoside triphosphate diphosphatase: mazG.
  Thymidine <=> dTMP. dTMP + H2O <=> Thymidine + Orthophosphate (R01569, EC 3.1.3.5, 3.1.3.89, 3.1.3.-). Catalysed by 5'/3'-nucleotidase: surE; 5'-deoxynucleotidase: yfbR; pyrimidine 5'-nucleotidase: yjjG.
  7,8-Diaminononanoate <=> 8-Amino-7-(carboxyamino)nonanoate. 7,8-Diaminononanoate + CO2 <=> 8-Amino-7-(carboxyamino)nonanoate (R12933, EC 6.3.3.3). Catalysed by dethiobiotin synthetase: bioD.
  3-Hydroxypimeloyl-CoA <=> 3-Oxopimeloyl-CoA. 3-Hydroxypimeloyl-CoA + NAD+ <=> 3-Oxopimeloyl-CoA + NADH + H+ (R05305, EC 1.1.1.35). Catalysed by 3-hydroxyacyl-CoA dehydrogenase / enoyl-CoA hydratase / 3-hydroxybutyryl-CoA epimerase / enoyl-CoA isomerase: fadB.
  3-Oxopimeloyl-CoA <=> Glutaryl-CoA. 3-Oxopimeloyl-CoA + CoA <=> Glutaryl-CoA + Acetyl-CoA (R05586, EC 2.3.1.16). Catalysed by acetyl-CoA acyltransferase: fadI, fadA.
  Urea-1-carboxylate <=> CO2. Urea-1-carboxylate + H2O <=> 2 CO2 + 2 Ammonia (R00005, EC 3.5.1.54). Catalysed by allophanate hydrolase: atzF (Q5705_08045).
  Maltose <=> D-Glucose. Amylose + n D-Glucose <=> n Maltose (R05196, EC 2.4.1.25). Catalysed by 4-alpha-glucanotransferase: malQ.
  Tetrahydrobiopterin <=> 7,8-Dihydrobiopterin. Tetrahydrobiopterin + NADP+ <=> 7,8-Dihydrobiopterin + NADPH + H+ (R11765, EC 1.5.1.3). Catalysed by dihydrofolate reductase: folA.
  O-Acetyl-L-serine <=> S-Sulfo-L-cysteine. O-Acetyl-L-serine + Thiosulfate <=> S-Sulfo-L-cysteine + Acetate (R03132, EC 2.5.1.144). Catalysed by S-sulfo-L-cysteine synthase (O-acetyl-L-serine-dependent): cysM (Q5705_14705).
  L-Ribulose 5-phosphate <=> L-Ribulose. ATP + L-Ribulose <=> ADP + L-Ribulose 5-phosphate (R02439, EC 2.7.1.16). Catalysed by L-ribulokinase: araB.
  Propanoate <=> Propanoyl-CoA. ATP + Propanoate + CoA <=> AMP + Diphosphate + Propanoyl-CoA (R00925, EC 6.2.1.1). Catalysed by acetyl-CoA synthetase: acs.
  Propanoate <=> Propanoyl phosphate. ATP + Propanoate <=> ADP + Propanoyl phosphate (R01353, EC 2.7.2.1). Catalysed by acetate kinase: ackA.
  D-Tagatose 6-phosphate <=> D-Tagatose 1,6-bisphosphate. D-Tagatose 6-phosphate + ATP <=> D-Tagatose 1,6-bisphosphate + ADP (R03236, EC 2.7.1.11). Catalysed by 6-phosphofructokinase 1: pfkA.
  D-Tagatose 1,6-bisphosphate <=> D-Glyceraldehyde 3-phosphate. D-Tagatose 1,6-bisphosphate <=> Glycerone phosphate + D-Glyceraldehyde 3-phosphate (R01069, EC 4.1.2.40). Catalysed by tagatose 1,6-diphosphate aldolase GatY/KbaY: kbaY (Q5705_13925).
  D-Tagatose 6-phosphate <=> D-Tagatose 1,6-bisphosphate. CTP + D-Tagatose 6-phosphate <=> CDP + D-Tagatose 1,6-bisphosphate (R03237, EC 2.7.1.11). Catalysed by 6-phosphofructokinase 1: pfkA.
  D-Tagatose 6-phosphate <=> D-Tagatose 1,6-bisphosphate. UTP + D-Tagatose 6-phosphate <=> UDP + D-Tagatose 1,6-bisphosphate (R03238, EC 2.7.1.11). Catalysed by 6-phosphofructokinase 1: pfkA.
  D-Tagatose 6-phosphate <=> D-Tagatose 1,6-bisphosphate. ITP + D-Tagatose 6-phosphate <=> IDP + D-Tagatose 1,6-bisphosphate (R03239, EC 2.7.1.11). Catalysed by 6-phosphofructokinase 1: pfkA.
  myo-Inositol 4-phosphate <=> myo-Inositol. myo-Inositol 4-phosphate + H2O <=> myo-Inositol + Orthophosphate (R01186, EC 3.1.3.25). Catalysed by myo-inositol-1(or 4)-monophosphatase: suhB.
  N-Carbamoylputrescine <=> Putrescine. N-Carbamoylputrescine + H2O <=> Putrescine + CO2 + Ammonia (R01152, EC 3.5.1.53). Catalysed by N-carbamoylputrescine amidase: aguB (Q5705_05745).
  4-Aminobutyraldehyde <=> 4-Aminobutanoate. 4-Aminobutyraldehyde + NAD+ + H2O <=> 4-Aminobutanoate + NADH + H+ (R02549, EC 1.2.1.19). Catalysed by aminobutyraldehyde dehydrogenase: patD.
  Putrescine <=> 4-Aminobutyraldehyde. Putrescine + 2-Oxoglutarate <=> 4-Aminobutyraldehyde + L-Glutamate (R01155, EC 2.6.1.82). Catalysed by putrescine aminotransferase: ygjG.
  3,4-Dihydroxymandelaldehyde <=> 3,4-Dihydroxyphenylethyleneglycol. 3,4-Dihydroxyphenylethyleneglycol + NAD+ <=> 3,4-Dihydroxymandelaldehyde + NADH + H+ (R04880, EC 1.1.1.1). Catalysed by acetaldehyde dehydrogenase / alcohol dehydrogenase: adhE.
  L-Glutamate 5-semialdehyde <=> L-Glutamate. L-Glutamate 5-semialdehyde + NAD+ + H2O <=> L-Glutamate + NADH + H+ (R00245, EC 1.2.1.88). Catalysed by RHH-type transcriptional regulator, proline utilization regulon repressor / proline dehydrogenase / delta 1-pyrroline-5-carboxylate dehydrogenase: putA.
  3'-Phosphoadenylyl sulfate <=> Adenylyl sulfate. 3'-Phosphoadenylyl sulfate + H2O <=> Adenylyl sulfate + Orthophosphate (R00508, EC 3.1.3.7). Catalysed by 3'(2'), 5'-bisphosphate nucleotidase: cysQ (Q5705_11135).
  D-Galactose <=> D-Tagatose (R13545, EC 5.3.1.4). Catalysed by L-arabinose isomerase: araA.
  sn-Glycerol 3-phosphate <=> Glycerol. ATP + Glycerol <=> ADP + sn-Glycerol 3-phosphate (R00847, EC 2.7.1.30). Catalysed by glycerol kinase: glpK (Q5705_18480).
  N-Acetyl-D-glucosamine 6-phosphate <=> D-Glucosamine 6-phosphate. N-Acetyl-D-glucosamine 6-phosphate + H2O <=> D-Glucosamine 6-phosphate + Acetate (R02059, EC 3.5.1.25). Catalysed by N-acetylglucosamine-6-phosphate deacetylase: nagA (Q5705_07170).
  Cardiolipin <=> Phosphatidylglycerol. 2 Phosphatidylglycerol <=> Cardiolipin + Glycerol (R07390, EC 2.7.8.-). Catalysed by cardiolipin synthase A/B: clsB (Q5705_07645).
  Cys-Gly <=> Glycine + L-Cysteine. Cys-Gly + H2O <=> L-Cysteine + Glycine (R00899, EC 3.4.11.1, 3.4.11.2, 3.4.11.23, 3.4.13.-). Catalysed by leucyl aminopeptidase: pepA (Q5705_10835); aminopeptidase N: pepN (Q5705_08490); dipeptidase D: pepD (Q5705_09170); PepB aminopeptidase: pepB (Q5705_15155).
  R-S-Cysteinylglycine <=> S-Substituted L-cysteine. R-S-Cysteinylglycine + H2O <=> S-Substituted L-cysteine + Glycine (R04951, EC 3.4.11.1, 3.4.11.2, 3.4.11.23, 3.4.13.-). Catalysed by leucyl aminopeptidase: pepA; aminopeptidase N: pepN; dipeptidase D: pepD; PepB aminopeptidase: pepB.
  Glutathione disulfide <=> Glutathione. 2 Glutathione + NADP+ <=> Glutathione disulfide + NADPH + H+ (R00115, EC 1.8.1.7). Catalysed by glutathione reductase (NADPH): gorA (Q5705_05680).
  4-Hydroxy-2-oxoglutarate <=> Glyoxylate. 4-Hydroxy-2-oxoglutarate <=> Pyruvate + Glyoxylate (R00470, EC 4.1.3.42). Catalysed by 2-dehydro-3-deoxyphosphogluconate aldolase / (4S)-4-hydroxy-2-oxoglutarate aldolase: kdgA.
  L-Asparagine <=> L-Aspartate. L-Asparagine + H2O <=> L-Aspartate + Ammonia (R00485, EC 3.5.1.1). Catalysed by L-asparaginase: ansA (Q5705_00675).
  L-Asparagine <=> L-Aspartate. ATP + L-Aspartate + L-Glutamine + H2O <=> AMP + Diphosphate + L-Asparagine + L-Glutamate (R00578, EC 6.3.5.4). Catalysed by asparagine synthase (glutamine-hydrolysing): asnB (Q5705_07155).
  ITP <=> IMP. ITP + H2O <=> IMP + Diphosphate (R00720, EC 3.6.1.66, 3.6.1.8). Catalysed by nucleoside triphosphate diphosphatase: mazG.
  Ethanol <=> Acetaldehyde. Ethanol + NAD+ <=> Acetaldehyde + NADH + H+ (R00754, EC 1.1.1.1). Catalysed by acetaldehyde dehydrogenase / alcohol dehydrogenase: adhE.
  D-Ribose <=> D-Ribose 5-phosphate. ATP + D-Ribose <=> ADP + D-Ribose 5-phosphate (R01051, EC 2.7.1.15). Catalysed by ribokinase: rbsK (Q5705_20720).
  ADP-ribose <=> D-Ribose 5-phosphate. ADP-ribose + H2O <=> AMP + D-Ribose 5-phosphate (R01054, EC 3.6.1.-). Catalysed by ADP compounds hydrolase: nudE (Q5705_05205).
  Butanal <=> Butanoyl-CoA. Butanal + CoA + NAD+ <=> Butanoyl-CoA + NADH + H+ (R01172, EC 1.2.1.10). Catalysed by acetaldehyde dehydrogenase / alcohol dehydrogenase: adhE.
  Acyl-[acyl-carrier protein] <=> trans-2,3-Dehydroacyl-[acyl-carrier protein]. Acyl-[acyl-carrier protein] + NADP+ <=> trans-2,3-Dehydroacyl-[acyl-carrier protein] + NADPH + H+ (R01404, EC 1.3.1.10). Catalysed by enoyl-[acyl-carrier protein] reductase I: fabI.
  Deoxycytidine <=> dCMP. dCMP + H2O <=> Deoxycytidine + Orthophosphate (R01664, EC 3.1.3.5, 3.1.3.89, 3.1.3.-). Catalysed by 5'/3'-nucleotidase: surE; 5'-deoxynucleotidase: yfbR; pyrimidine 5'-nucleotidase: yjjG.
  Mannitol <=> D-Mannitol 1-phosphate. D-Mannitol 1-phosphate + H2O <=> Mannitol + Orthophosphate (R02167, EC 3.1.3.22). Catalysed by mannitol-1-/sugar-/sorbitol-6-/2-deoxyglucose-6-phosphatase: hxpB (Q5705_00795).
  (S)-Lactaldehyde <=> (S)-Lactate. (S)-Lactaldehyde + NAD+ + H2O <=> (S)-Lactate + NADH + H+ (R01446, EC 1.2.1.22). Catalysed by lactaldehyde dehydrogenase / glycolaldehyde dehydrogenase: aldA.
  Nicotinamide-beta-riboside <=> Nicotinamide. Nicotinamide-beta-riboside + Orthophosphate <=> Nicotinamide + alpha-D-Ribose 1-phosphate (R02294, EC 2.4.2.1). Catalysed by purine-nucleoside phosphorylase: deoD.
  Nicotinamide-beta-riboside <=> Nicotinamide D-ribonucleotide. Nicotinamide D-ribonucleotide + H2O <=> Nicotinamide-beta-riboside + Orthophosphate (R02323, EC 3.1.3.5). Catalysed by 5'/3'-nucleotidase: surE.
  Nicotinamide D-ribonucleotide <=> NAD+. NAD+ + H2O <=> AMP + Nicotinamide D-ribonucleotide (R00103, EC 3.6.1.22, 3.6.1.9). Catalysed by NAD+ diphosphatase: nudC; nucleoside triphosphate diphosphatase: mazG.
  Nicotinamide D-ribonucleotide <=> NAD+. ATP + Nicotinamide D-ribonucleotide <=> Diphosphate + NAD+ (R00137, EC 2.7.7.18). Catalysed by nicotinate-nucleotide adenylyltransferase: nadD.
  Propane-1,2-diol <=> Propanal. Propane-1,2-diol <=> Propanal + H2O (R02376, EC 4.2.1.28). Catalysed by propanediol dehydratase medium subunit: pduD (Q5705_03460).
  L-Rhamnulose <=> L-Rhamnulose 1-phosphate. ATP + L-Rhamnulose <=> ADP + L-Rhamnulose 1-phosphate (R03014, EC 2.7.1.5). Catalysed by rhamnulokinase: rhaB.
  L-Rhamnulose 1-phosphate <=> Glycerone phosphate. L-Rhamnulose 1-phosphate <=> Glycerone phosphate + (S)-Lactaldehyde (R02263, EC 4.1.2.19). Catalysed by rhamnulose-1-phosphate aldolase: rhaD.
  Deoxycytidine <=> Deoxyuridine. Deoxycytidine + H2O <=> Deoxyuridine + Ammonia (R02485, EC 3.5.4.5). Catalysed by cytidine deaminase: cdd.
  Deoxyuridine <=> dUMP. ATP + Deoxyuridine <=> ADP + dUMP (R02099, EC 2.7.1.21). Catalysed by thymidine kinase: tdk.
  Deoxyuridine <=> dUMP. dUMP + H2O <=> Deoxyuridine + Orthophosphate (R02102, EC 3.1.3.5, 3.1.3.89, 3.1.3.-). Catalysed by 5'/3'-nucleotidase: surE; 5'-deoxynucleotidase: yfbR; pyrimidine 5'-nucleotidase: yjjG.
  Deoxyuridine <=> Uracil. Deoxyuridine + Orthophosphate <=> Uracil + 2-Deoxy-D-ribose 1-phosphate (R02484, EC 2.4.2.3, 2.4.2.4, 2.4.2.1). Catalysed by uridine phosphorylase: udp; thymidine phosphorylase: deoA; purine-nucleoside phosphorylase: deoD.
  (R)-S-Lactoylglutathione <=> Methylglyoxal. (R)-S-Lactoylglutathione <=> Glutathione + Methylglyoxal (R02530, EC 4.4.1.5). Catalysed by lactoylglutathione lyase: gloA (Q5705_01275).
  2-Deoxy-D-ribose 1-phosphate <=> 2-Deoxy-D-ribose 5-phosphate (R02749, EC 5.4.2.7). Catalysed by phosphopentomutase: deoB.
  2-Deoxy-D-ribose 5-phosphate <=> Deoxyribose. 2-Deoxy-D-ribose 5-phosphate + ADP <=> Deoxyribose + ATP (R02750, EC 2.7.1.15, 2.7.1.229). Catalysed by ribokinase: rbsK; deoxyribokinase: rbsK (Q5705_06645).
  (3R)-3-Hydroxyacyl-[acyl-carrier protein] <=> trans-2,3-Dehydroacyl-[acyl-carrier protein]. (3R)-3-Hydroxyacyl-[acyl-carrier protein] <=> trans-2,3-Dehydroacyl-[acyl-carrier protein] + H2O (R10208, EC 4.2.1.59). Catalysed by 3-hydroxyacyl-[acyl-carrier protein] dehydratase / trans-2-decenoyl-[acyl-carrier protein] isomerase: fabA.
  UDP-N-acetylmuramoyl-L-alanyl-gamma-D-glutamyl-L-lysine <=> UDPMurNAc(oyl-L-Ala-D-gamma-Glu-L-Lys-D-Ala-D-Ala). ATP + UDP-N-acetylmuramoyl-L-alanyl-gamma-D-glutamyl-L-lysine + D-Alanyl-D-alanine <=> ADP + Orthophosphate + UDPMurNAc(oyl-L-Ala-D-gamma-Glu-L-Lys-D-Ala-D-Ala) (R04573, EC 6.3.2.10). Catalysed by UDP-N-acetylmuramoyl-tripeptide--D-alanyl-D-alanine ligase: murF.
  Pantetheine <=> Pantetheine 4'-phosphate. ATP + Pantetheine <=> ADP + Pantetheine 4'-phosphate (R02971, EC 2.7.1.33). Catalysed by type I pantothenate kinase: coaA.
  3'-AMP <=> Adenosine. 3'-AMP + H2O <=> Adenosine + Orthophosphate (R01562, EC 3.1.3.6). Catalysed by 5'/3'-nucleotidase: surE.
  3'-UMP <=> Uridine. 3'-UMP + H2O <=> Uridine + Orthophosphate (R01877, EC 3.1.3.6). Catalysed by 5'/3'-nucleotidase: surE.
  Carbamate <=> Carbamoyl phosphate. ATP + Carbamate <=> ADP + Carbamoyl phosphate (R01395, EC 6.3.5.5). Catalysed by carbamoyl-phosphate synthase large subunit: carB; carbamoyl-phosphate synthase small subunit: carA.
  Hydrogen selenide <=> Selenophosphoric acid. ATP + Hydrogen selenide + H2O <=> AMP + Selenophosphoric acid + Orthophosphate (R03595, EC 2.7.9.3). Catalysed by selenide, water dikinase: selD (Q5705_00695).
  Glutaminyl-tRNA <=> L-Glutamine. ATP + L-Glutamine + tRNA(Gln) <=> AMP + Diphosphate + Glutaminyl-tRNA (R03652, EC 6.1.1.18). Catalysed by glutaminyl-tRNA synthetase: glnS (Q5705_07185).
  Phylloquinone <=> Phylloquinol. Phylloquinone + NADH + H+ <=> Phylloquinol + NAD+ (R03816, EC 1.6.5.2). Catalysed by NAD(P)H dehydrogenase (quinone): wrbA.
  3'-CMP <=> Cytidine. 3'-CMP + H2O <=> Cytidine + Orthophosphate (R02370, EC 3.1.3.6). Catalysed by 5'/3'-nucleotidase: surE.
  3-Hydroxyisovaleryl-CoA <=> 3-Methylcrotonyl-CoA. 3-Hydroxyisovaleryl-CoA <=> 3-Methylcrotonyl-CoA + H2O (R04137, EC 4.2.1.17). Catalysed by 3-hydroxyacyl-CoA dehydrogenase / enoyl-CoA hydratase / 3-hydroxybutyryl-CoA epimerase / enoyl-CoA isomerase: fadB.
  (2S,3S)-3-Hydroxy-2-methylbutanoyl-CoA <=> 2-Methylacetoacetyl-CoA. (2S,3S)-3-Hydroxy-2-methylbutanoyl-CoA + NAD+ <=> 2-Methylacetoacetyl-CoA + NADH + H+ (R04203, EC 1.1.1.35). Catalysed by 3-hydroxyacyl-CoA dehydrogenase / enoyl-CoA hydratase / 3-hydroxybutyryl-CoA epimerase / enoyl-CoA isomerase: fadB.
  (2S,3S)-3-Hydroxy-2-methylbutanoyl-CoA <=> 2-Methylbut-2-enoyl-CoA. (2S,3S)-3-Hydroxy-2-methylbutanoyl-CoA <=> 2-Methylbut-2-enoyl-CoA + H2O (R04204, EC 4.2.1.17). Catalysed by 3-hydroxyacyl-CoA dehydrogenase / enoyl-CoA hydratase / 3-hydroxybutyryl-CoA epimerase / enoyl-CoA isomerase: fadB.
  L-Selenocystathionine <=> Selenohomocysteine. L-Selenocystathionine + H2O <=> Selenohomocysteine + Ammonia + Pyruvate (R04941, EC 4.4.1.13). Catalysed by cysteine-S-conjugate beta-lyase: metC.
  Selenohomocysteine <=> L-Selenomethionine. Selenohomocysteine + 5-Methyltetrahydropteroyltri-L-glutamate <=> L-Selenomethionine + Tetrahydropteroyltri-L-glutamate (R09365, EC 2.1.1.14). Catalysed by 5-methyltetrahydropteroyltriglutamate--homocysteine methyltransferase: metE.
  Guanosine 3'-phosphate <=> Guanosine. Guanosine 3'-phosphate + H2O <=> Guanosine + Orthophosphate (R02148, EC 3.1.3.6). Catalysed by 5'/3'-nucleotidase: surE.
  trans-3-Chloroallyl aldehyde <=> trans-3-Chloro-2-propene-1-ol. trans-3-Chloro-2-propene-1-ol + NAD+ <=> trans-3-Chloroallyl aldehyde + NADH + H+ (R05233, EC 1.1.1.1). Catalysed by acetaldehyde dehydrogenase / alcohol dehydrogenase: adhE.
  cis-3-Chloroallyl aldehyde <=> cis-3-Chloro-2-propene-1-ol. cis-3-Chloro-2-propene-1-ol + NAD+ <=> cis-3-Chloroallyl aldehyde + NADH + H+ (R05234, EC 1.1.1.1). Catalysed by acetaldehyde dehydrogenase / alcohol dehydrogenase: adhE.
  D-Galactarate <=> 5-Dehydro-4-deoxy-D-glucarate. D-Galactarate <=> 5-Dehydro-4-deoxy-D-glucarate + H2O (R05608, EC 4.2.1.42). Catalysed by galactarate dehydratase: garD (Q5705_13965).
  Reduced riboflavin <=> Riboflavin. Reduced riboflavin + NADP+ <=> Riboflavin + NADPH + H+ (R05707, EC 1.5.1.41). Catalysed by NAD(P)H-flavin reductase: fre.
  D-Sorbitol <=> Sorbitol 6-phosphate. Protein N(pi)-phospho-L-histidine + D-Sorbitol <=> Protein histidine + Sorbitol 6-phosphate (R05820, EC 2.7.1.198). Catalysed by glucitol/sorbitol PTS system EIIC component: srlA (Q5705_16300).
  L-Allothreonine <=> Glycine. L-Allothreonine <=> Glycine + Acetaldehyde (R06171, EC 4.1.2.48). Catalysed by threonine aldolase: ltaE.
  (R)-Lipoate <=> Lipoyl-AMP. ATP + (R)-Lipoate <=> Diphosphate + Lipoyl-AMP (R07770, EC 6.3.1.20). Catalysed by lipoate---protein ligase: lplA.
  N-Acetyl-D-galactosamine <=> N-Acetyl-D-galactosamine 6-phosphate. N-Acetyl-D-galactosamine + Protein N(pi)-phospho-L-histidine <=> N-Acetyl-D-galactosamine 6-phosphate + Protein histidine (R08366, EC 2.7.1.-). Catalysed by N-acetylgalactosamine PTS system EIIB component: agaV (Q5705_13950); N-acetylgalactosamine PTS system EIIC component: agaW (Q5705_13945); N-acetylgalactosamine PTS system EIID component: agaE (Q5705_13940).
  Reduced riboflavin <=> Riboflavin. Reduced riboflavin + NAD+ <=> Riboflavin + NADH + H+ (R09750, EC 1.5.1.41). Catalysed by NAD(P)H-flavin reductase: fre.
  L-Allothreonine <=> L-2-Amino-3-oxobutanoic acid. L-Allothreonine + NADP+ <=> L-2-Amino-3-oxobutanoic acid + NADPH + H+ (R10851, EC 1.1.1.381). Catalysed by 3-hydroxy acid dehydrogenase / malonic semialdehyde reductase: ydfG.
  (S)-2-Aminobutanoate <=> gamma-L-Glutamyl-L-2-aminobutyrate. ATP + L-Glutamate + (S)-2-Aminobutanoate <=> ADP + Orthophosphate + gamma-L-Glutamyl-L-2-aminobutyrate (R10993, EC 6.3.2.2). Catalysed by glutamate---cysteine ligase: gshA.
  gamma-L-Glutamyl-L-2-aminobutyrate <=> Ophthalmate. ATP + gamma-L-Glutamyl-L-2-aminobutyrate + Glycine <=> ADP + Orthophosphate + Ophthalmate (R10994, EC 6.3.2.3). Catalysed by glutathione synthase: gshB.
  (R)-Lipoate <=> Enzyme N6-(lipoyl)lysine. ATP + (R)-Lipoate + [Lipoyl-carrier protein]-L-lysine <=> Protein N6-(lipoyl)lysine + AMP + Diphosphate (R11143, EC 6.3.1.20). Catalysed by lipoate---protein ligase: lplA.
  (R)-Lipoate <=> Lipoylprotein. ATP + (R)-Lipoate + Glycine cleavage system H <=> Lipoylprotein + AMP + Diphosphate (R12433, EC 6.3.1.20). Catalysed by lipoate---protein ligase: lplA.
  Dihydrolipoate <=> Dihydrolipoyl-AMP. ATP + Dihydrolipoate <=> Dihydrolipoyl-AMP + Diphosphate (R12434). Catalysed by lipoate---protein ligase: lplA.
  Acyl-[acyl-carrier protein] + Malonyl-[acyl-carrier protein] <=> 3-Oxoacyl-[acyl-carrier protein] + CO2 + Acyl-carrier protein (R02768, EC 2.3.1.179, 2.3.1.41). Catalysed by 3-oxoacyl-[acyl-carrier-protein] synthase I: fabB; 3-oxoacyl-[acyl-carrier-protein] synthase II: fabF.

Other genes on the map
  cydX (Q5705_07370): cytochrome bd-I ubiquinol oxidase subunit X [K00424; EC 7.1.1.7]
  atpE (Q5705_06915): F-type H+-transporting ATPase subunit c [K02110]
  atpA (Q5705_06900): F-type H+/Na+-transporting ATPase subunit alpha [K02111; EC 7.1.2.2, 7.2.2.1]
  atpD (Q5705_06890): F-type H+/Na+-transporting ATPase subunit beta [K02112; EC 7.1.2.2, 7.2.2.1]
  atpH (Q5705_06905): F-type H+-transporting ATPase subunit delta [K02113]
  Q5705_06885: F0F1 ATP synthase subunit epsilon [K02114]
  atpG (Q5705_06895): F-type H+-transporting ATPase subunit gamma [K02115]
  mrcB (Q5705_12510): penicillin-binding protein 1B [K05365; EC 2.4.99.28, 3.4.16.4]
  mrcA (Q5705_05200): penicillin-binding protein 1A [K05366; EC 2.4.99.28, 3.4.16.4]
  mrdA (Q5705_06985): penicillin-binding protein 2 [K05515; EC 3.4.16.4]

Modules complete in this genome
  Histidine biosynthesis, PRPP => histidine (M00026)
  De novo purine biosynthesis, PRPP + glutamine => IMP (M00048)
  Adenine ribonucleotide biosynthesis, IMP => ADP,ATP (M00049)
  beta-Oxidation, acyl-CoA synthesis (M00086)
  ADP-LDmanHep biosynthesis, sedoheptulose-7P => ADP-LDmanHep (M00064)
  NADH:quinone oxidoreductase, prokaryotes (M00144)
  Citrate cycle, first carbon oxidation, oxaloacetate => 2-oxoglutarate (M00010)
  Citrate cycle, second carbon oxidation, 2-oxoglutarate => oxaloacetate (M00011)
  Glyoxylate cycle (M00012)
  PRPP biosynthesis, ribose-5P => PRPP (M00005)
  Pentose phosphate pathway, oxidative phase, glucose-6P => ribulose-5P (M00006)
  Glutathione biosynthesis, glutamate => glutathione (M00118)
  Pentose phosphate pathway, non-oxidative phase, fructose-6P => ribose-5P (M00007)
  Entner-Doudoroff pathway, glucose-6P => glyceraldehyde-3P + pyruvate (M00008)
  Lysine biosynthesis, succinyl-DAP pathway, aspartate => lysine (M00016)
  UDP-Glc biosynthesis, Glc => UDP-Glc (M00549)
  Und-P-alpha-L-Ara4N biosynthesis, UDP-Glc => UDP-L-Ara4FN => Und-P-alpha-L-Ara4N (M00761)
  Dissimilatory nitrate reduction, nitrate => ammonia (M00530)
  Trehalose biosynthesis, D-glucose-1P => trehalose (M00565)
  Isoleucine biosynthesis, threonine => 2-oxobutanoate => isoleucine (M00570)
  Pimeloyl-ACP biosynthesis, BioC-BioH pathway, malonyl-ACP => pimeloyl-ACP (M00572)
  F-type ATPase, prokaryotes and chloroplasts (M00157)
  Phosphate acetyltransferase-acetate kinase pathway, acetyl-CoA => acetate (M00579)
  Pyruvate oxidation, pyruvate => acetyl-CoA (M00307)
  beta-Oxidation (M00087)
  Phosphatidylethanolamine (PE) biosynthesis, PA => PS => PE (M00093)
  Arginine biosynthesis, ornithine => arginine (M00844)
  Glycogen biosynthesis, glucose-1P => glycogen/starch (M00854)
  Proline degradation, proline => glutamate (M00970)
  UDP-GlcNAc biosynthesis, prokaryotes, Fru-6P => UDP-GlcNAc (M00909)
  UDP-MurNAc biosynthesis, Fru-6P => UDP-MurNAc (M00995)
  PreQ1 biosynthesis, GTP => 7-Aminomethyl-7-deazaguanine (M00988)
  UDP-ManNAcA biosynthesis, UDP-GlcNAc => UDP-ManNAcA (M01014)
  GDP-Man biosynthesis, Fru-6P => GDP-Man (M01000)
